AGORA2 Enterococcus faecalis 2630V05: Pyrimidine catabolism
Organism: Enterococcus faecalis 2630V05
16 reactions and 12 genes.

reaction | equation | compartment | EC | gene rule | PMID
CSND: Cytosine Deaminase | cytosine + H2O + H+ -> Ammonium + uracil | cytosol | 3.5.4.1 | Q9M_RS03665 or Q9M_RS03670 or Q9M_RS11660 or Q9M_RS11605 | -
PYNP2r: Pyrimidine-Nucleoside Phosphorylase (Uracil) | phosphate + Uridine <-> alpha-D-Ribose 1-phosphate + uracil | cytosol | 2.4.2.2, 2.4.2.3 | Q9M_RS15320 | -
PYNP1r: pyrimidine nucleoside phosphorylase cytosine | cytosine + alpha-D-Ribose 1-phosphate <-> Cytidine + phosphate | cytosol | 2.4.2.2 | Q9M_RS15320 | -
CYTD: Cytidine Deaminase | Cytidine + H2O + H+ -> Ammonium + Uridine | cytosol | 3.5.4.5 | Q9M_RS15330 | -
DCMPDA: DCMP Deaminase | dCMP + H2O + H+ <-> dUMP + Ammonium | cytosol | 3.5.4.12 | Q9M_RS09535 | -
NTD1: 5-Nucleotidase (dUMP) | dUMP + H2O -> Deoxyuridine + phosphate | cytosol | 3.1.3.5, 3.1.3.89 | Q9M_RS15010 | -
DHORDnad: NAD dependent dihydoorotic acid dehydrogenase | (S)-dihydroorotate + NAD+ -> H+ + NADH + Orotate | cytosol | - | 1151196.3.675_11.peg or 1151196.3.676_10.peg | -
DHPM1: Dihydropyrimidinase (5, 6-Dihydrouracil) | 5,6-dihydrouracil + H2O -> N-carbamoyl-beta-alaninate + H+ | cytosol | 3.5.2.2 | Q9M_RS09990 | -
DHPM2: Dihydropyrimidinase (Dihydrothymine) | 5,6-dihydrothymine + H2O -> 3-Ureidoisobutyrate + H+ | cytosol | 3.5.2.2 | Q9M_RS09990 | -
DUTPDP: DUTP Diphosphatase | dUTP + H2O -> dUMP + H+ + Diphosphate | cytosol | 3.6.1.-, 3.6.1.23, 3.6.1.9 | Q9M_RS14920 | -
MCSNAH1r: 5-Methylcytosine aminohydrolase | 5-Methylcytosine + H2O + H+ -> Ammonium + Thymine | cytosol | 3.5.4.1 | Q9M_RS03665 or Q9M_RS03670 or Q9M_RS11605 or Q9M_RS11660 | -
NTD2: 5-Nucleotidase (UMP) | H2O + UMP -> phosphate + Uridine | cytosol | 3.1.3.5 | Q9M_RS15010 | -
NTD3: 5-Nucleotidase (dCMP) | dCMP + H2O -> Deoxycytidine + phosphate | cytosol | 3.1.3.5, 3.1.3.89 | Q9M_RS15010 | -
DCYTD: Deoxycytidine Deaminase | Deoxycytidine + H2O + H+ -> Deoxyuridine + Ammonium | cytosol | 3.5.4.5 | Q9M_RS15330 | -
NTD4: 5-Nucleotidase (CMP) | CMP + H2O -> Cytidine + phosphate | cytosol | 3.1.3.5, 3.1.3.91 | Q9M_RS15010 | -
NTD5: 5-Nucleotidase (dTMP) | dTMP + H2O -> phosphate + Thymidine | cytosol | 3.1.3.35, 3.1.3.5, 3.1.3.89 | Q9M_RS15010 | -

Genes: Q9M_RS03665, Q9M_RS03670, Q9M_RS11660, Q9M_RS11605, Q9M_RS15330, Q9M_RS09535, 1151196.3.675_11.peg, 1151196.3.676_10.peg, Q9M_RS09990, Q9M_RS14920, Q9M_RS15010, Q9M_RS15320